One subsystem of Path2Models BMID000000140943, a genome-scale metabolic model of Mycoplasma arthritidis (strain 158L3-1): 1 reaction and 2 genes.
The model assigns no subsystems; reactions are grouped by the KEGG pathway of their KEGG reaction, so a group may be only a fragment of its pathway. Arrows are two-way because the pipeline did not curate directions.

1. alpha-D-Glucose 6-phosphate ketol-isomerase, EC 5.3.1.9
   beta-D-fructofuranose 6-phosphate(2-) ⇌ alpha-D-glucose 6-phosphate(2-)  (intracellular)
   Genes: MARTH_orf108 or MetaCyc_GHIZ_83_MONOMER
   KEGG R02740

Subsystem: Amino sugar and nucleotide sugar metabolism